Cardiolipin Biosynthesis CL(8:0/14:0/i-20:0/a-25:0) (SMP0674919)

Organism: Rattus norvegicus
Category: Metabolite Pathway / Metabolic
Propagated by homology from SMP0230488

Description:
Cardiolipin (CL) is an important component of the inner mitochondrial membrane where it constitutes about 20% of the total lipid composition. It is essential for the optimal function of numerous enzymes that are involved in mitochondrial energy metabolism (Wikipedia). Cardiolipin biosynthesis occurs mainly in the mitochondria, but there also exists an alternative synthesis route for CDP-diacylglycerol that takes place in the endoplasmic reticulum. This second route may supplement this pathway. All membrane-localized enzymes are coloured dark green in the image. First, dihydroxyacetone phosphate (or glycerone phosphate) from glycolysis is used by the cytosolic enzyme glycerol-3-phosphate dehydrogenase [NAD(+)] to synthesize sn-glycerol 3-phosphate. Second, the mitochondrial outer membrane enzyme glycerol-3-phosphate acyltransferase esterifies an acyl-group to the sn-1 position of sn-glycerol 3-phosphate to form 1-acyl-sn-glycerol 3-phosphate (lysophosphatidic acid or LPA). Third, the enzyme 1-acyl-sn-glycerol-3-phosphate acyltransferase converts LPA into phosphatidic acid (PA or 1,2-diacyl-sn-glycerol 3-phosphate) by esterifying an acyl-group to the sn-2 position of the glycerol backbone. PA is then transferred to the inner mitochondrial membrane to continue cardiolipin synthesis. Fourth, magnesium-dependent phosphatidate cytidylyltransferase catalyzes the conversion of PA into CDP-diacylglycerol. Fifth, CDP-diacylglycerol--glycerol-3-phosphate 3-phosphatidyltransferase synthesizes phosphatidylglycerophosphate (PGP). Sixth, phosphatidylglycerophosphatase and protein-tyrosine phosphatase dephosphorylates PGP to form phosphatidylglycerol (PG). Last, cardiolipin synthase catalyzes the synthesis of cardiolipin by transferring a phosphatidyl group from a second CDP-diacylglycerol to PG. It requires a divalent metal cation cofactor.

References:
PMID 15057822, PMID 22673903, PMID 15489334, PMID 15632090